Organism: Mus musculus
Category: Metabolic
Propagated by homology from PW024574

## Description
A triglyceride (TG, triacylglycerol, TAG, or triacylglyceride) is an ester derived from glycerol and three fatty acids. Triglycerides are the main constituents of body fat in humans and other animals, as well as vegetable fat. They are also present in the blood to enable the bidirectional transference of adipose fat and blood glucose from the liver, and are a major component of human skin oils. (Wikipedia) De novo biosynthesis of triglycerides is also known as the phosphatidic acid pathway, and it is mainly associated with the liver and adipose tissue. All membrane-localized enzymes are coloured dark green in the image. First, dihydroxyacetone phosphate (or glycerone phosphate) from glycolysis is used by the cytosolic enzyme glycerol-3-phosphate dehydrogenase [NAD(+)] to synthesize sn-glycerol 3-phosphate. Second, the mitochondrial outer membrane enzyme glycerol-3-phosphate acyltransferase esterifies an acyl-group to the sn-1 position of sn-glycerol 3-phosphate to form 1-acyl-sn-glycerol 3-phosphate (lysophosphatidic acid or LPA). The next three steps are localized to the endoplasmic reticulum membrane. The enzyme 1-acyl-sn-glycerol-3-phosphate acyltransferase converts LPA into phosphatidic acid (1,2-diacyl-sn-glycerol 3-phosphate) by esterifying an acyl-group to the sn-2 position of the glycerol backbone. Next, magnesium-dependent phosphatidate phosphatase catalyzes the conversion of phosphatidic acid into diacylglycerol. Last, the enzyme diacylglycerol O-acyltransferase synthesizes triacylglycerol from diacylglycerol and a fatty acyl-CoA.

## Reactions among these elements
1. Dihydroxyacetone phosphate + NADH => Glycerol 3-phosphate + NAD; enzyme: Glycerol-3-phosphate dehydrogenase [NAD(+)], cytoplasmic (Gpd1)
2. Erucoyl-CoA + Glycerol 3-phosphate => Coenzyme A + LysoPA(22:1(13Z)/0:0); enzyme: Glycerol-3-phosphate acyltransferase (Gpam)
3. LysoPA(22:1(13Z)/0:0) + α-Linolenoyl-CoA => Coenzyme A + PA(22:1(13Z)/18:3(9Z,12Z,15Z)); enzyme: 1-Acyl-sn-glycerol-3-phosphate acyltransferase
4. PA(22:1(13Z)/18:3(9Z,12Z,15Z)) + Water => DG(22:1(13Z)/18:3(9Z,12Z,15Z)/0:0) + Phosphate; enzyme: Phosphatidate phosphatase
5. DG(22:1(13Z)/18:3(9Z,12Z,15Z)/0:0) + Adrenoyl-CoA => TG(22:1(13Z)/18:3(9Z,12Z,15Z)/22:4(7Z,10Z,13Z,16Z)) + Coenzyme A; enzyme: Diacylglycerol O-acyltransferase

## Proteins
Glycerol-3-phosphate dehydrogenase [NAD(+)], cytoplasmic (Gpd1, P13707); Glycerol-3-phosphate dehydrogenase [NAD(+)], cytoplasmic (Gpd1, Q5DTS5); Glycerol-3-phosphate acyltransferase; 1-acyl-sn-glycerol-3-phosphate acyltransferase

## Genes in the diagram
Gpam, Agpat1, Lpin1, Dgat1

## Metabolites
Adrenoyl-CoA; Coenzyme A; DG(22:1(13Z)/18:3(9Z,12Z,15Z)/0:0); Dihydroxyacetone phosphate; Erucoyl-CoA; Glycerol 3-phosphate; Hydrogen Ion; LysoPA(22:1(13Z)/0:0); NAD; NADH; PA(22:1(13Z)/18:3(9Z,12Z,15Z)); Phosphate; TG(22:1(13Z)/18:3(9Z,12Z,15Z)/22:4(7Z,10Z,13Z,16Z)); Water; α-Linolenoyl-CoA

Pathway: De Novo Triacylglycerol Biosynthesis TG(22:1(13Z)/18:3(9Z,12Z,15Z)/22:4(7Z,10Z,13Z,16Z)) (PW138706)